JB_bin_3_pep (JianfengLiu1/Biohydrogen_GEMs_iMeta): Amino acids and related molecules
Organism: an organism or community that the file does not name
8 reactions and 5 genes.
The model file names no subsystems; reactions are grouped by the subsystem or pathway that their identifiers have in BiGG, VMH, KEGG or MetaCyc, so a group may be only a fragment of its pathway.

1. Acetylornithine deacetylase, EC 3.5.1.14, 3.5.1.16
   N2-Acetyl-L-ornithine + H2O → Acetate + L Ornithine  (cytosol)

2. Ornithine carbamoyltransferase, EC 2.1.3.3
   Carbamoyl phosphate + L Ornithine ⇌ L-Citrulline + H+ + Phosphate  (cytosol)
   Genes: JB_bin_3_GM000800

3. Dihydroxy acid dehydratase  2 3 dihydroxy 3 methylpentanoate
   (R)-2,3-Dihydroxy-3-methylpentanoate → R 2 Oxo 3 methylpentanoate + H2O  (cytosol)
   Genes: JB_bin_3_GM001769

4. Isoleucine dehydrogenase, EC 1.4.1.20, 1.4.1.9
   H2O + L-Isoleucine + NAD+ ⇌ R 2 Oxo 3 methylpentanoate + H+ + NADH + Ammonium  (cytosol)

5. 3 hydroxyisobutyrate dehydrogenase
   3-Hydroxy-2-methylpropanoate + NAD+ → 2-Methyl-3-oxopropanoate + H+ + NADH  (cytosol)

6. Imidazole glycerol 3 phosphate synthase, EC 2.4.2.-, 4.1.3.-
   L-Glutamine + 5-[(5-phospho-1-deoxyribulos-1-ylamino)methylideneamino]-1-(5-phosphoribosyl)imidazole-4-carboxamide → 5-Amino-1-(5-Phospho-D-ribosyl)imidazole-4-carboxamide + D-erythro-1-(Imidazol-4-yl)glycerol 3-phosphate + L-Glutamate + H+  (cytosol)
   Genes: JB_bin_3_GM000266

7. Methylmalonate semialdehyde dehydrogenase  acylating
   CoA + S Methylmalonate semialdehyde + NAD+ → CO2 + NADH + Propanoyl-CoA  (cytosol)
   Genes: JB_bin_3_GM002155

8. Phosphoribosyl AMP cyclohydrolase, EC 3.5.4.19
   H2O + 1-(5-Phosphoribosyl)-AMP → 1-(5-Phosphoribosyl)-5-[(5-phosphoribosylamino)methylideneamino]imidazole-4-carboxamide  (cytosol)
   Genes: JB_bin_3_GM002194

Genes: JB_bin_3_GM001769, JB_bin_3_GM000266, JB_bin_3_GM002155, JB_bin_3_GM000800, JB_bin_3_GM002194